GCF_020709385.1 (pascalaldo/bigg_models_data): Cell Wall/Membrane/Envelope Metabolism
Organism: an organism or community that the file does not name
3 reactions and 3 genes.
The model file names no subsystems; reactions are grouped by the subsystem or pathway that their identifiers have in BiGG, VMH, KEGG or MetaCyc, so a group may be only a fragment of its pathway.

1. Myo-inositol 1-phosphatase (MI1PP_1)
   H2O + 1D-myo-Inositol 1-phosphate → Myo-Inositol + Phosphate  (cytosol)
   Genes: CLOINNGCF_020709385_13850

2. UDP-N-acetylglucosamine diphosphorylase (UAGDP_1)
   N-Acetyl-D-glucosamine 1-phosphate + UTP + H+ → Diphosphate + UDP-N-acetyl-D-glucosamine  (cytosol)
   Genes: CLOINNGCF_020709385_02800

3. UDP-N-acetylglucosamine 1-carboxyvinyltransferase (UAGCVT_1)
   Phosphoenolpyruvate + UDP-N-acetyl-D-glucosamine → Phosphate + UDP-N-acetyl-3-O-(1-carboxyvinyl)-D-glucosamine  (cytosol)
   Genes: CLOINNGCF_020709385_01920